xanthine and xanthosine salvage in an organism or community that the file does not name
Subsystem of filtered-Reactions.tbl (DriesClose/Validation-PaRMMoSaHN), a genome-scale metabolic model of an organism or community that the file does not name. It holds 13 reactions and 5 genes.

reaction | equation | compartment | EC | gene rule | PMID
Adenosine:phosphate alpha-D-ribosyltransferase | Phosphate + Adenosine <=> Adenine + Ribose 1-phosphate | cytosol | 2.4.2.1 | NOEMGP_01400 | -
Deoxyadenosine:orthophosphate ribosyltransferase | Phosphate + Deoxyadenosine <=> Adenine + deoxyribose-1-phosphate | cytosol | 2.4.2.1 | NOEMGP_01400 | -
Deoxyguanosine:orthophosphate ribosyltransferase | Phosphate + Deoxyguanosine <=> Guanine + deoxyribose-1-phosphate | cytosol | 2.4.2.2, 2.4.2.4 | NOEMGP_01400 or NOEMGP_05580 | -
GMP:diphosphate 5-phospho-alpha-D-ribosyltransferase | PRPP + Guanine => H+ + PPi + GMP | cytosol | 2.4.2.22 | NOEMGP_08890 or NOEMGP_12715 or NOEMGP_18000 | -
guanosine:phosphate alpha-D-ribosyltransferase | Phosphate + Guanosine <=> Ribose 1-phosphate + Guanine | cytosol | 2.4.2.1 | NOEMGP_01400 | -
inosine:phosphate alpha-D-ribosyltransferase | Phosphate + Inosine <=> Ribose 1-phosphate + HYXN | cytosol | 2.4.2.1 | NOEMGP_01400 | -
Deoxyinosine:orthophosphate ribosyltransferase | Phosphate + Deoxyinosine <=> HYXN + deoxyribose-1-phosphate | cytosol | 2.4.2.2, 2.4.2.4 | NOEMGP_01400 or NOEMGP_05580 | -
deoxyuridine:orthophosphate 2-deoxy-D-ribosyltransferase | Phosphate + Deoxyuridine <=> Uracil + deoxyribose-1-phosphate | cytosol | 2.4.2.2, 2.4.2.4 | NOEMGP_01400 or NOEMGP_05580 | -
purine-nucleoside:phosphate ribosyltransferase | Phosphate + Nebularine <=> Ribose 1-phosphate + Purine | cytosol | 2.4.2.1 | NOEMGP_01400 | -
N-Ribosylnicotinamide:orthophosphate ribosyltransferase | Phosphate + N-Ribosylnicotinamide => H+ + Ribose 1-phosphate + Nicotinamide | cytosol | 2.4.2.1 | NOEMGP_01400 | -
Nicotinate D-ribonucleoside:orthophosphate ribosyltransferase | Phosphate + Nicotinate D-ribonucleoside => H+ + Ribose 1-phosphate + Niacin | cytosol | 2.4.2.1 | NOEMGP_01400 | -
Xanthosine:orthophosphate ribosyltransferase | Phosphate + Xanthosine => Ribose 1-phosphate + XAN | cytosol | 2.4.2.1 | NOEMGP_01400 | -
XMP:pyrophosphate phosphoribosyltransferase | PRPP + XAN => H+ + PPi + XMP | cytosol | 2.4.2.22 | NOEMGP_08890 or NOEMGP_12715 | -